TgondiiRH (maureencarey/paradigm): TCA cycle
Organism: an organism or community that the file does not name
3 reactions.
The model file names no subsystems; reactions are grouped by the subsystem or pathway that their identifiers have in BiGG, VMH, KEGG or MetaCyc, so a group may be only a fragment of its pathway.

- 2-Oxoglutarate + CoA + Oxidized ferredoxin + H+ => CO2 + Reduced ferredoxin + Succinyl-CoA in the cytoplasm. 2-oxoglutarate synthase (rev) (EC 1.2.7.3), no gene assigned.
- L-Malate + Menaquinone 6 => Menaquinol 6 + Oxaloacetate in the cytoplasm. MDH4 (EC 1.1.99.16), no gene assigned.
- ATP + Bicarbonate + Pyruvate => ADP + H+ + Oxaloacetate + Phosphate in the cytoplasm. Pyruvate carboxylase (EC 6.4.1.1), no gene assigned.